poly-hydroxy fatty acids biosynthesis in Phenylobacterium zucineum
Subsystem of Phenylobacterium-zucineum (paromita98/RECONSTRUCTION-OF-GENOME-SCALE-METABOLIC-MODEL), a genome-scale metabolic model of Phenylobacterium zucineum. It holds 5 reactions and 1 gene.

1. ethylene oxide hydrolase, EC 3.3.2.10
   H2O + Ethylene oxide => 1,2-Ethanediol  (cytosol)
   Genes: NC_011144_1_1283360_1284310

2. 14,15-EET hydrolase, EC 3.3.2.10
   H2O + 14,15-EET <=> 14,15-DHET  (cytosol)
   Genes: NC_011144_1_1283360_1284310

3. 11,12-EET hydrolase, EC 3.3.2.10
   H2O + 11,12-EET <=> 11,12-DHET  (cytosol)
   Genes: NC_011144_1_1283360_1284310

4. 8,9-EET hydrolase, EC 3.3.2.10
   H2O + 8,9-EET <=> 8,9-DHET  (cytosol)
   Genes: NC_011144_1_1283360_1284310

5. 5,6-EET hydrolase, EC 3.3.2.10
   H2O + 5,6-EET <=> 5,6-DHET  (cytosol)
   Genes: NC_011144_1_1283360_1284310